Methionine and cysteine metabolism in Staphylococcus aureus subsp aureus CIG1057
Subsystem of AGORA2 Staphylococcus aureus subsp aureus CIG1057, a genome-scale metabolic model of Staphylococcus aureus subsp aureus CIG1057, version 2.01. It holds 19 reactions and 20 genes.

reaction | equation | compartment | EC | gene rule | PMID
5MTHCYST: Methyltransferase | 5 Methyltetrahydropteroyltri L glutamate + S-Adenosyl-L-homocysteine + H+ <-> S-Adenosyl-L-methionine + Tetrahydropteroyltri L glutamate | cytosol | 2.1.1.- | SACIG1057_RS08815 | -
AHCYSNS_r: S-adenosylhomocysteine nucleosidase reversible | S-Adenosyl-L-homocysteine + H2O <-> Adenine + S-Ribosyl-L-homocysteine | cytosol | 3.2.2.9 | SACIG1057_RS16465 and SACIG1057_RS16465 | -
RHCCE: S-ribosylhomocysteine cleavage enzyme | S-Ribosyl-L-homocysteine -> 4,5-dihydroxy-2,3-pentanedione + L-homocysteine | cytosol | 4.4.1.21 | SACIG1057_RS18225 | -
CYSTS: Cystathionine Beta-Synthase | L-homocysteine + L-serine -> L-cystathionine + H2O | cytosol | 4.2.1.22 | 931432.3.1016_5.peg or 931432.3.962_8.peg | -
CYSTGL: Cystathionine G-Lyase | L-cystathionine + H2O -> 2-Oxobutanoate + L-cysteine + Ammonium | cytosol | 4.4.1.1 | SACIG1057_RS09200 | -
SHSL4r: O-succinylhomoserine lyase (elimination), reversible | H2O + O-Succinyl-L-homoserine <-> 2-Oxobutanoate + H+ + Ammonium + Succinate | cytosol | 4.2.99.9 | SACIG1057_RS08830 | -
SHSL1r: O-succinylhomoserine lyase reversible | L-cysteine + O-Succinyl-L-homoserine <-> L-cystathionine + H+ + Succinate | cytosol | 4.2.99.9 | SACIG1057_RS08830 | -
CYSTL: cystathionine b-lyase | L-cystathionine + H2O -> L-homocysteine + Ammonium + Pyruvate | cytosol | 4.4.1.8 | SACIG1057_RS08825 | -
METS: Methionine Synthase | 5-Methyltetrahydrofolate + L-homocysteine -> H+ + L-methionine + 5,6,7,8-Tetrahydrofolate | cytosol | 2.1.1.13 | - | -
METAT: Methionine Adenosyltransferase | ATP + H2O + L-methionine -> S-Adenosyl-L-methionine + phosphate + Diphosphate | cytosol | 2.5.1.6 | SACIG1057_RS14165 | -
METSOXR1r: L-methionine-S-oxide reductase, reversible | L-Methionine Sulfoxide + Reduced thioredoxin <-> H2O + L-methionine + Oxidized thioredoxin | cytosol | 1.8.4.13, 1.8.4.14 | SACIG1057_RS15315 or SACIG1057_RS06880 | -
CYSS3r: cysteine synthase (Thiosulfate) | O-Acetyl-L-serine + Reduced thioredoxin + thiosulfate(2-) <-> Acetate + L-cysteine + H+ + Sulfite + Oxidized thioredoxin | cytosol | 2.5.1.47 | SACIG1057_RS09490 or SACIG1057_RS07650 | -
CYSDS: Cysteine Desulfhydrase | L-cysteine + H2O -> Hydrogen sulfide + Ammonium + Pyruvate | cytosol | 4.4.1.1 | SACIG1057_RS09200 or SACIG1057_RS08825 | -
CYSS: cysteine synthase | O-Acetyl-L-serine + Hydrogen sulfide -> Acetate + L-cysteine + H+ | cytosol | 2.5.1.47 | 931432.3.1016_5.peg or 931432.3.962_8.peg | -
METB1: O-Acetyl-L-homoserine succinate-lyase (adding cysteine) | O-Acetyl-L-homoserine + L-cysteine -> Acetate + L-cystathionine + H+ | cytosol | 2.5.1.48 | 931432.3.888.peg | -
MTHPTGHM: 5 methyltetrahydropteroyltriglutamate homocysteine S methyltransferase | 5 Methyltetrahydropteroyltri L glutamate + L-homocysteine -> L-methionine + Tetrahydropteroyltri L glutamate | cytosol | 2.1.1.14 | 931432.3.885_18.peg | -
HSERTA: homoserine O-trans-acetylase | Acetyl-CoA + L-homoserine <-> O-Acetyl-L-homoserine + CoA | cytosol | 2.3.1.31 | 931432.3.553.peg | -
SERATi: Serine acetyltransferase (EC 2.3.1.30) | Acetyl-CoA + L-serine -> O-Acetyl-L-serine + CoA | cytosol | 2.3.1.30 | 931432.3.1032_1.peg or 931432.3.2134_3.peg | -
r0060: L-Serine Ammonia-Lyase Ec:4.3.1.17 | L-serine -> Ammonium + Pyruvate | cytosol | 4.3.1.17 | SACIG1057_RS06235 and SACIG1057_RS06230 | -

Genes: SACIG1057_RS08815, SACIG1057_RS16465, SACIG1057_RS09200, SACIG1057_RS08825, 931432.3.1016_5.peg, 931432.3.962_8.peg, SACIG1057_RS09490, SACIG1057_RS07650, 931432.3.553.peg, SACIG1057_RS14165, 931432.3.888.peg, SACIG1057_RS15315, SACIG1057_RS06880, 931432.3.885_18.peg, SACIG1057_RS18225, 931432.3.1032_1.peg, 931432.3.2134_3.peg, SACIG1057_RS08830, SACIG1057_RS06235, SACIG1057_RS06230